One subsystem of AGORA2 Streptococcus dysgalactiae subsp equisimilis RE378, a genome-scale metabolic model of Streptococcus dysgalactiae subsp equisimilis RE378, version 2.01: 10 reactions and 11 genes.

- 2-Dehydropantoate <-> 3-methyl-2-oxobutanoate + formaldehyde in the cytosol. 2 dehydropantoate formaldehyde lyase 3 methyl 2 oxobutanoate forming, encoded by GGS_RS00245.
- apoprotein + CoA -> acyl carrier protein + H+ + adenosine 3,5-bismonophosphate(4-) in the cytosol. acyl-carrier protein synthase (EC 2.7.8.7), encoded by GGS_RS08850 or (GGS_RS08715 or WP_003060886.1).
- 2-Dehydropantoate + H+ + NADPH -> NADP+ + (R)-Pantoate in the cytosol. 2-dehydropantoate 2-reductase (EC 1.1.1.169), encoded by 617121.3.818.peg.
- ATP + (R)-Pantothenate -> D-4-Phosphopantothenate + ADP + H+ in the cytosol. Pantothenate Kinase (EC 2.7.1.33), encoded by 617121.3.1074_7.peg.
- D-4-Phosphopantothenate + ATP + L-cysteine -> N-((R)-4-Phosphopantothenoyl)-L-cysteine + AMP + H+ + Diphosphate in the cytosol. Phosphopantothenate-Cysteine Ligase (EC 6.3.2.-, 6.3.2.5), encoded by GGS_RS05250.
- N-((R)-4-Phosphopantothenoyl)-L-cysteine + H+ -> CO2 + Pantetheine 4-phosphate in the cytosol. Phosphopantothenoylcysteine Decarboxylase (EC 4.1.1.36), encoded by 617121.3.1062.peg.
- ATP + H+ + Pantetheine 4-phosphate -> Dephospho-CoA + Diphosphate in the cytosol. Phosphopantetheine Adenylyltransferase (Ec 2.7.7.3), encoded by 617121.3.1519_15.peg.
- ATP + Dephospho-CoA -> ADP + CoA + H+ in the cytosol. Dephospho Coenzyme A Kinase (EC 2.7.1.24), encoded by 617121.3.510_12.peg.
- ATP + pantetheine <-> ADP + H+ + Pantetheine 4-phosphate in the cytosol. ATP:Pantothenate 4-Phosphotransferase (EC 2.7.1.33), encoded by 617121.3.1074_7.peg.
- D-4-Phosphopantothenate + CTP + L-cysteine -> N-((R)-4-Phosphopantothenoyl)-L-cysteine + CMP + H+ + Diphosphate in the cytosol. (R)-4-Phosphopantothenate:L-Cysteine Ligase Ec:6.3.2.5, encoded by 617121.3.1061.peg.

Genes: GGS_RS00245, GGS_RS08850, GGS_RS08715, WP_003060886.1, 617121.3.510_12.peg, 617121.3.818.peg, 617121.3.1074_7.peg, 617121.3.1062.peg, GGS_RS05250, 617121.3.1519_15.peg, 617121.3.1061.peg

Subsystem: CoA synthesis